Transport, solvent extrusion in an organism or community that the file does not name
Subsystem of SRR9275144.asm1 (Gibbons-Lab/2021_microbiome_course_data), a genome-scale metabolic model of an organism or community that the file does not name. It holds 17 reactions and 7 genes.
The model file names no subsystems; reactions are grouped by the subsystem or pathway that their identifiers have in BiGG, VMH, KEGG or MetaCyc, so a group may be only a fragment of its pathway.

- Ampicillin [cytosol] + H+ [periplasm] => Ampicillin [extracellular space] + H+ [cytosol]. Ampicilin  transport out via proton antiport TtgABC system  cytoplasmexternal, encoded by k141_57_6 or (k141_0_23 and k141_98_11 and k141_98_12).
- Ampicillin [periplasm] + H+ [periplasm] => Ampicillin [extracellular space] + H+ [cytosol]. Ampicilin  transport out via proton antiport TtgABC system  periplasmexternal, encoded by k141_57_6 or (k141_0_23 and k141_98_11 and k141_98_12).
- Chloramphenicol [cytosol] + H+ [periplasm] => Chloramphenicol [extracellular space] + H+ [cytosol]. Chloramphenicol extrusion, encoded by k141_57_6 or (k141_0_23 and k141_98_11 and k141_98_12).
- ATP [cytosol] + Chloramphenicol [cytosol] + H2O [cytosol] => ADP [cytosol] + Chloramphenicol [extracellular space] + H+ [cytosol] + Phosphate [cytosol]. Chloramphenicol extrusion via ABC system, encoded by k141_23_102.
- Formaldehyde [cytosol] + H+ [periplasm] => Formaldehyde [extracellular space] + H+ [cytosol]. Formaldehyde extrusion pump, encoded by k141_0_23 and k141_113_52 and k141_98_12.
- Formaldehyde [cytosol] + H+ [periplasm] => Formaldehyde [periplasm] + H+ [cytosol]. Formaldehyde extrusion  pp, encoded by k141_47_49.
- H+ [periplasm] + Indole 3 acetate [cytosol] => H+ [cytosol] + Indole 3 acetate [periplasm]. Indole 3 acetic acid export  periplasm, no gene assigned.
- H+ [periplasm] + Indole [cytosol] => H+ [cytosol] + Indole [extracellular space]. Indole transport out via proton antiport  cytosolexternal, encoded by k141_57_6 or (k141_0_23 and k141_98_11 and k141_98_12).
- H+ [periplasm] + Indole [periplasm] => H+ [cytosol] + Indole [extracellular space]. Indole transport out via proton antiport  periplasmexternal, encoded by k141_57_6 or (k141_0_23 and k141_98_11 and k141_98_12).
- H+ [periplasm] + M-Xylene [cytosol] => H+ [cytosol] + M-Xylene [extracellular space]. M xylene  transport out via proton antiport  cytosolexternal, encoded by k141_57_6 or (k141_0_23 and k141_98_11 and k141_98_12).
- H+ [periplasm] + M-Xylene [periplasm] => H+ [cytosol] + M-Xylene [extracellular space]. M xylene transport out via proton antiport  periplasmexternal, encoded by k141_57_6 or (k141_0_23 and k141_98_11 and k141_98_12).
- ATP [cytosol] + H2O [cytosol] + Phenylethyl alcohol [cytosol] => ADP [cytosol] + H+ [cytosol] + Phenylethyl alcohol [extracellular space] + Phosphate [cytosol]. Phenylethanol extrusiont via ABC system, encoded by k141_23_102.
- H+ [periplasm] + P-methyltoluene [cytosol] => H+ [cytosol] + P-methyltoluene [extracellular space]. P xylene  transport out via proton antiport  cytosolexternal, encoded by k141_57_6 or (k141_0_23 and k141_98_11 and k141_98_12).
- H+ [periplasm] + P-methyltoluene [periplasm] => H+ [cytosol] + P-methyltoluene [extracellular space]. P xylene transport out via proton antiport  periplasmexternal, encoded by k141_57_6 or (k141_0_23 and k141_98_11 and k141_98_12).
- H+ [periplasm] + Toluene [cytosol] => H+ [cytosol] + Toluene [extracellular space]. Toluene  transport out via proton antiport  cytosolexternal, encoded by k141_57_6 or (k141_0_23 and k141_98_11 and k141_98_12).
- H+ [periplasm] + Toluene [periplasm] => H+ [cytosol] + Toluene [extracellular space]. Toluene transport out via proton antiport  periplasmexternal, encoded by k141_57_6 or (k141_0_23 and k141_98_11 and k141_98_12).
- H+ [periplasm] + Tetracycline [cytosol] => H+ [cytosol] + Tetracycline [extracellular space]. Tetracycline transport via TtgABC  system, encoded by k141_57_6 or (k141_0_23 and k141_98_11 and k141_98_12).

Genes: k141_57_6, k141_0_23, k141_98_11, k141_98_12, k141_23_102, k141_113_52, k141_47_49